A KEGG organism pathway
Organism: Leptotrichia sp. oral taxon 498 (Prokaryotes > Bacteria > Fusobacteriota > Leptotrichia)
Projected from a reference pathway through KEGG orthologs, so not all of it need apply to this organism.

[Reaction sequence 1]
(1) Pyruvate => (S)-2-Acetolactate. (S)-2-Acetolactate + CO2 <=> 2 Pyruvate (R00226, EC 2.2.1.6). Catalysed by acetolactate synthase I/II/III large subunit: BCB68_06600; acetolactate synthase I/III small subunit: BCB68_06605.
(2) (S)-2-Acetolactate <=> 3-Hydroxy-3-methyl-2-oxobutanoic acid (R05071, EC 1.1.1.86). Catalysed by ketol-acid reductoisomerase: BCB68_06770.
(3) 3-Hydroxy-3-methyl-2-oxobutanoic acid => (R)-2,3-Dihydroxy-3-methylbutanoate. (R)-2,3-Dihydroxy-3-methylbutanoate + NADP+ <=> 3-Hydroxy-3-methyl-2-oxobutanoic acid + NADPH + H+ (R04440, EC 1.1.1.86). Catalysed by ketol-acid reductoisomerase: BCB68_06770.
- Alternative to steps 2-3: (S)-2-Acetolactate => (R)-2,3-Dihydroxy-3-methylbutanoate. (R)-2,3-Dihydroxy-3-methylbutanoate + NADP+ <=> (S)-2-Acetolactate + NADPH + H+ (R04439, EC 1.1.1.86). Catalysed by ketol-acid reductoisomerase: BCB68_06770.
(4) (R)-2,3-Dihydroxy-3-methylbutanoate => 3-Methyl-2-oxobutanoic acid. (R)-2,3-Dihydroxy-3-methylbutanoate <=> 3-Methyl-2-oxobutanoic acid + H2O (R04441, EC 4.2.1.9). Catalysed by dihydroxy-acid dehydratase: BCB68_06580.
(5) 3-Methyl-2-oxobutanoic acid <=> L-Valine. L-Valine + 2-Oxoglutarate <=> 3-Methyl-2-oxobutanoic acid + L-Glutamate (R01214, EC 2.6.1.42). Catalysed by branched-chain amino acid aminotransferase: BCB68_03675.
(6) New starting compound: 2-Oxobutanoate => (S)-2-Aceto-2-hydroxybutanoate. Pyruvate + 2-Oxobutanoate <=> (S)-2-Aceto-2-hydroxybutanoate + CO2 (R08648, EC 2.2.1.6). Catalysed by acetolactate synthase I/II/III large subunit: BCB68_06600; acetolactate synthase I/III small subunit: BCB68_06605.
(7) (S)-2-Aceto-2-hydroxybutanoate <=> (R)-3-Hydroxy-3-methyl-2-oxopentanoate (R05069, EC 1.1.1.86). Catalysed by ketol-acid reductoisomerase: BCB68_06770.
(8) (R)-3-Hydroxy-3-methyl-2-oxopentanoate => (R)-2,3-Dihydroxy-3-methylpentanoate. (R)-2,3-Dihydroxy-3-methylpentanoate + NADP+ <=> (R)-3-Hydroxy-3-methyl-2-oxopentanoate + NADPH + H+ (R05068, EC 1.1.1.86). Catalysed by ketol-acid reductoisomerase: BCB68_06770.
(9) (R)-2,3-Dihydroxy-3-methylpentanoate => (S)-3-Methyl-2-oxopentanoic acid. (R)-2,3-Dihydroxy-3-methylpentanoate <=> (S)-3-Methyl-2-oxopentanoic acid + H2O (R05070, EC 4.2.1.9). Catalysed by dihydroxy-acid dehydratase: BCB68_06580.
(10) (S)-3-Methyl-2-oxopentanoic acid <=> L-Isoleucine. L-Isoleucine + 2-Oxoglutarate <=> (S)-3-Methyl-2-oxopentanoic acid + L-Glutamate (R02199, EC 2.6.1.42). Catalysed by branched-chain amino acid aminotransferase: BCB68_03675.

[Reaction sequence 2]
(1) 5-Phospho-alpha-D-ribose 1-diphosphate => 1-(5-Phospho-D-ribosyl)-ATP. 1-(5-Phospho-D-ribosyl)-ATP + Diphosphate <=> ATP + 5-Phospho-alpha-D-ribose 1-diphosphate (R01071, EC 2.4.2.17). Catalysed by ATP phosphoribosyltransferase: BCB68_09105; ATP phosphoribosyltransferase regulatory subunit: BCB68_09110.
(2) 1-(5-Phospho-D-ribosyl)-ATP => Phosphoribosyl-AMP. 1-(5-Phospho-D-ribosyl)-ATP + H2O <=> Phosphoribosyl-AMP + Diphosphate (R04035, EC 3.6.1.31). Catalysed by phosphoribosyl-AMP cyclohydrolase / phosphoribosyl-ATP pyrophosphohydrolase: BCB68_09015.
(3) Phosphoribosyl-AMP => 5-(5-Phospho-D-ribosylaminoformimino)-1-(5-phosphoribosyl)-imidazole-4-carboxamide. Phosphoribosyl-AMP + H2O <=> 5-(5-Phospho-D-ribosylaminoformimino)-1-(5-phosphoribosyl)-imidazole-4-carboxamide (R04037, EC 3.5.4.19). Catalysed by phosphoribosyl-AMP cyclohydrolase / phosphoribosyl-ATP pyrophosphohydrolase: BCB68_09015.
(4) 5-(5-Phospho-D-ribosylaminoformimino)-1-(5-phosphoribosyl)-imidazole-4-carboxamide <=> N-(5'-Phospho-D-1'-ribulosylformimino)-5-amino-1-(5''-phospho-D-ribosyl)-4-imidazolecarboxamide (R04640, EC 5.3.1.16). Catalysed by phosphoribosylformimino-5-aminoimidazole carboxamide ribotide isomerase: BCB68_09030.
(5) N-(5'-Phospho-D-1'-ribulosylformimino)-5-amino-1-(5''-phospho-D-ribosyl)-4-imidazolecarboxamide => D-erythro-1-(Imidazol-4-yl)glycerol 3-phosphate. N-(5'-Phospho-D-1'-ribulosylformimino)-5-amino-1-(5''-phospho-D-ribosyl)-4-imidazolecarboxamide + L-Glutamine <=> D-erythro-1-(Imidazol-4-yl)glycerol 3-phosphate + 1-(5'-Phosphoribosyl)-5-amino-4-imidazolecarboxamide + L-Glutamate (R04558, EC 4.3.2.10). Catalysed by imidazole glycerol-phosphate synthase subunit HisF: BCB68_09025; imidazole glycerol-phosphate synthase subunit HisH: BCB68_09040.
(6) D-erythro-1-(Imidazol-4-yl)glycerol 3-phosphate => 3-(Imidazol-4-yl)-2-oxopropyl phosphate. D-erythro-1-(Imidazol-4-yl)glycerol 3-phosphate <=> 3-(Imidazol-4-yl)-2-oxopropyl phosphate + H2O (R03457, EC 4.2.1.19). Catalysed by imidazoleglycerol-phosphate dehydratase: BCB68_09060, BCB68_09080.
(7) 3-(Imidazol-4-yl)-2-oxopropyl phosphate => L-Histidinol phosphate. L-Histidinol phosphate + 2-Oxoglutarate <=> 3-(Imidazol-4-yl)-2-oxopropyl phosphate + L-Glutamate (R03243, EC 2.6.1.9). Catalysed by histidinol-phosphate aminotransferase: BCB68_09070, BCB68_09090.
(8) L-Histidinol phosphate => L-Histidinol. L-Histidinol phosphate + H2O <=> L-Histidinol + Orthophosphate (R03013, EC 3.1.3.15). Catalysed by histidinol-phosphatase (PHP family): BCB68_08015, BCB68_08900.
(9) L-Histidinol => L-Histidinal. L-Histidinol + NAD+ <=> L-Histidinal + NADH + H+ (R03012, EC 1.1.1.23). Catalysed by histidinol dehydrogenase: BCB68_09100.
(10) L-Histidinal => L-Histidine. L-Histidinal + H2O + NAD+ <=> L-Histidine + NADH + H+ (R01163, EC 1.1.1.23). Catalysed by histidinol dehydrogenase: BCB68_09100.

[Reaction sequence 3]
(1) Chorismate => Anthranilate. Chorismate + Ammonia <=> Anthranilate + Pyruvate + H2O (R00985, EC 4.1.3.27). Catalysed by anthranilate synthase component I: BCB68_09900; anthranilate synthase/phosphoribosyltransferase: BCB68_09895. Alternatively: Chorismate + L-Glutamine <=> Anthranilate + Pyruvate + L-Glutamate (R00986, EC 4.1.3.27). Catalysed by anthranilate synthase component I: BCB68_09900; anthranilate synthase/phosphoribosyltransferase: BCB68_09895.
(2) Anthranilate => N-(5-Phospho-D-ribosyl)anthranilate. N-(5-Phospho-D-ribosyl)anthranilate + Diphosphate <=> Anthranilate + 5-Phospho-alpha-D-ribose 1-diphosphate (R01073, EC 2.4.2.18). Catalysed by anthranilate synthase/phosphoribosyltransferase: BCB68_09895.
(3) N-(5-Phospho-D-ribosyl)anthranilate <=> 1-(2-Carboxyphenylamino)-1-deoxy-D-ribulose 5-phosphate (R03509, EC 5.3.1.24). Catalysed by phosphoribosylanthranilate isomerase: BCB68_09860.
(4) 1-(2-Carboxyphenylamino)-1-deoxy-D-ribulose 5-phosphate => Indoleglycerol phosphate. 1-(2-Carboxyphenylamino)-1-deoxy-D-ribulose 5-phosphate <=> Indoleglycerol phosphate + CO2 + H2O (R03508, EC 4.1.1.48). Catalysed by indole-3-glycerol phosphate synthase: BCB68_09865.
(5) Indoleglycerol phosphate => L-Tryptophan. L-Serine + Indoleglycerol phosphate <=> L-Tryptophan + D-Glyceraldehyde 3-phosphate + H2O (R02722, EC 4.2.1.20). Catalysed by tryptophan synthase alpha chain: BCB68_09850; tryptophan synthase beta chain: BCB68_09855.

[Reaction sequence 4]
(1) Glycerone phosphate <=> D-Glyceraldehyde 3-phosphate. D-Glyceraldehyde 3-phosphate <=> Glycerone phosphate (R01015, EC 5.3.1.1). Catalysed by triosephosphate isomerase (TIM): BCB68_00395.
(2) D-Glyceraldehyde 3-phosphate <=> 3-Phospho-D-glyceroyl phosphate. D-Glyceraldehyde 3-phosphate + Orthophosphate + NAD+ <=> 3-Phospho-D-glyceroyl phosphate + NADH + H+ (R01061, EC 1.2.1.12). Catalysed by glyceraldehyde 3-phosphate dehydrogenase (phosphorylating): BCB68_03040.
(3) 3-Phospho-D-glyceroyl phosphate <=> 3-Phospho-D-glycerate. ATP + 3-Phospho-D-glycerate <=> ADP + 3-Phospho-D-glyceroyl phosphate (R01512, EC 2.7.2.3). Catalysed by phosphoglycerate kinase: BCB68_04405.
(4) 3-Phospho-D-glycerate <=> 2-Phospho-D-glycerate. 2-Phospho-D-glycerate <=> 3-Phospho-D-glycerate (R01518, EC 5.4.2.11). Catalysed by 2,3-bisphosphoglycerate-dependent phosphoglycerate mutase: gpmA (BCB68_02910).
(5) 2-Phospho-D-glycerate <=> Phosphoenolpyruvate. 2-Phospho-D-glycerate <=> Phosphoenolpyruvate + H2O (R00658, EC 4.2.1.11). Catalysed by enolase 1/2/3: BCB68_02260.
(6) Phosphoenolpyruvate => Pyruvate. ATP + Pyruvate <=> ADP + Phosphoenolpyruvate (R00200, EC 2.7.1.40). Catalysed by pyruvate kinase: BCB68_09395.

[Reaction sequence 5]
(1) L-Aspartate => 4-Phospho-L-aspartate. ATP + L-Aspartate <=> ADP + 4-Phospho-L-aspartate (R00480, EC 2.7.2.4). Catalysed by aspartate kinase: BCB68_04955.
(2) 4-Phospho-L-aspartate => L-Aspartate 4-semialdehyde. L-Aspartate 4-semialdehyde + Orthophosphate + NADP+ <=> 4-Phospho-L-aspartate + NADPH + H+ (R02291, EC 1.2.1.11). Catalysed by aspartate-semialdehyde dehydrogenase: BCB68_05525.
(3) L-Aspartate 4-semialdehyde => L-Homoserine. L-Homoserine + NAD+ <=> L-Aspartate 4-semialdehyde + NADH + H+ (R01773, EC 1.1.1.3). Catalysed by homoserine dehydrogenase: BCB68_10305. Alternatively: L-Homoserine + NADP+ <=> L-Aspartate 4-semialdehyde + NADPH + H+ (R01775, EC 1.1.1.3). Catalysed by homoserine dehydrogenase: BCB68_10305.
(4) L-Homoserine => O-Phospho-L-homoserine. ATP + L-Homoserine <=> ADP + O-Phospho-L-homoserine (R01771, EC 2.7.1.39). Catalysed by homoserine kinase: BCB68_08550.
(5) O-Phospho-L-homoserine => L-Threonine. O-Phospho-L-homoserine + H2O <=> L-Threonine + Orthophosphate (R01466, EC 4.2.3.1). Catalysed by threonine synthase: BCB68_09420.

[Reaction sequence 6]
(1) L-Glutamate => N-Acetyl-L-glutamate. Acetyl-CoA + L-Glutamate <=> CoA + N-Acetyl-L-glutamate (R00259, EC 2.3.1.1). Catalysed by glutamate N-acetyltransferase / amino-acid N-acetyltransferase: BCB68_06995.
(2) N-Acetyl-L-glutamate => N-Acetyl-L-glutamate 5-phosphate. ATP + N-Acetyl-L-glutamate <=> ADP + N-Acetyl-L-glutamate 5-phosphate (R02649, EC 2.7.2.8). Catalysed by acetylglutamate kinase: BCB68_07000.
(3) N-Acetyl-L-glutamate 5-phosphate => N-Acetyl-L-glutamate 5-semialdehyde. N-Acetyl-L-glutamate 5-semialdehyde + Orthophosphate + NADP+ <=> N-Acetyl-L-glutamate 5-phosphate + NADPH + H+ (R03443, EC 1.2.1.38). Catalysed by N-acetyl-gamma-glutamyl-phosphate reductase: BCB68_06990.
(4) N-Acetyl-L-glutamate 5-semialdehyde => N-Acetylornithine. N-Acetylornithine + 2-Oxoglutarate <=> N-Acetyl-L-glutamate 5-semialdehyde + L-Glutamate (R02283, EC 2.6.1.11). Catalysed by acetylornithine/N-succinyldiaminopimelate aminotransferase: BCB68_07005.
(5) N-Acetylornithine => L-Ornithine. N-Acetylornithine + L-Glutamate <=> L-Ornithine + N-Acetyl-L-glutamate (R02282, EC 2.3.1.35). Catalysed by glutamate N-acetyltransferase / amino-acid N-acetyltransferase: BCB68_06995.

[Reaction sequence 7]
(1) Oxaloacetate + Acetyl-CoA => Citrate. Citrate + CoA <=> Acetyl-CoA + H2O + Oxaloacetate (R00351, EC 2.3.3.5). Catalysed by 2-methylcitrate synthase: BCB68_01040.
(2) Citrate => Isocitrate. Citrate <=> cis-Aconitate + H2O (R01325, EC 4.2.1.3). Catalysed by aconitate hydratase A / 2-methylisocitrate dehydratase: BCB68_01050. Then: Isocitrate <=> cis-Aconitate + H2O (R01900, EC 4.2.1.3). Catalysed by aconitate hydratase A / 2-methylisocitrate dehydratase: BCB68_01050. Alternatively: Citrate <=> Isocitrate (R01324, EC 4.2.1.3). Catalysed by aconitate hydratase A / 2-methylisocitrate dehydratase: BCB68_01050.
(3) Isocitrate => 2-Oxoglutarate. Isocitrate + NAD+ <=> 2-Oxoglutarate + CO2 + NADH + H+ (R00709, EC 1.1.1.41). Catalysed by isocitrate dehydrogenase (NAD+): BCB68_01045.

[Reaction sequence 8]
(1) L-Glutamate => L-Glutamyl 5-phosphate. ATP + L-Glutamate <=> ADP + L-Glutamyl 5-phosphate (R00239, EC 2.7.2.11). Catalysed by glutamate 5-kinase: BCB68_06435.
(2) L-Glutamyl 5-phosphate => L-Glutamate 5-semialdehyde. L-Glutamate 5-semialdehyde + Orthophosphate + NADP+ <=> L-Glutamyl 5-phosphate + NADPH + H+ (R03313, EC 1.2.1.41). Catalysed by glutamate-5-semialdehyde dehydrogenase: BCB68_06440.
(3) L-Glutamate 5-semialdehyde => (S)-1-Pyrroline-5-carboxylate. L-Glutamate 5-semialdehyde <=> (S)-1-Pyrroline-5-carboxylate + H2O (R03314). Non-enzymatic.
(4) (S)-1-Pyrroline-5-carboxylate => L-Proline. L-Proline + NADP+ <=> (S)-1-Pyrroline-5-carboxylate + NADPH + H+ (R01251, EC 1.5.1.2). Catalysed by pyrroline-5-carboxylate reductase: BCB68_06445.

[Reaction sequence 9]
(1) Carbamoyl phosphate + L-Ornithine => L-Citrulline. Carbamoyl phosphate + L-Ornithine <=> Orthophosphate + L-Citrulline (R01398, EC 2.1.3.3). Catalysed by ornithine carbamoyltransferase: BCB68_07015.
(2) L-Citrulline + L-Aspartate => N-(L-Arginino)succinate. ATP + L-Citrulline + L-Aspartate <=> AMP + Diphosphate + N-(L-Arginino)succinate (R01954, EC 6.3.4.5). Catalysed by argininosuccinate synthase: BCB68_06885.
(3) N-(L-Arginino)succinate => L-Arginine + Fumarate. N-(L-Arginino)succinate <=> Fumarate + L-Arginine (R01086, EC 4.3.2.1). Catalysed by argininosuccinate lyase: BCB68_09300.

[Reaction sequence 10]
(1) L-Serine => O-Acetyl-L-serine. L-Serine + Acetyl-CoA <=> O-Acetyl-L-serine + CoA (R00586, EC 2.3.1.30). Catalysed by serine O-acetyltransferase: BCB68_04350.
(2) O-Acetyl-L-serine + Hydrogen sulfide => L-Cysteine. O-Acetyl-L-serine + Hydrogen sulfide <=> L-Cysteine + Acetate (R00897, EC 2.5.1.47). Catalysed by cysteine synthase: BCB68_04345.

[Reaction sequence 11 (genes listed for only part of it)]
(1) L-Aspartate => 4-Phospho-L-aspartate. Reaction R00480 (BCB68_04955), as in step 1 of reaction sequence 5.
(2) 4-Phospho-L-aspartate => L-Aspartate 4-semialdehyde. Reaction R02291 (BCB68_05525), as in step 2 of reaction sequence 5.
(3) L-Aspartate 4-semialdehyde => (2S,4S)-4-Hydroxy-2,3,4,5-tetrahydrodipicolinate. L-Aspartate 4-semialdehyde + Pyruvate <=> (2S,4S)-4-Hydroxy-2,3,4,5-tetrahydrodipicolinate + H2O (R10147, EC 4.3.3.7). Catalysed by 4-hydroxy-tetrahydrodipicolinate synthase: BCB68_04940.
(4) (2S,4S)-4-Hydroxy-2,3,4,5-tetrahydrodipicolinate => 2,3,4,5-Tetrahydrodipicolinate. 2,3,4,5-Tetrahydrodipicolinate + NAD+ + H2O <=> (2S,4S)-4-Hydroxy-2,3,4,5-tetrahydrodipicolinate + NADH + H+ (R04198, EC 1.17.1.8). Catalysed by 4-hydroxy-tetrahydrodipicolinate reductase: BCB68_06330. Alternatively: 2,3,4,5-Tetrahydrodipicolinate + NADP+ + H2O <=> (2S,4S)-4-Hydroxy-2,3,4,5-tetrahydrodipicolinate + NADPH + H+ (R04199, EC 1.17.1.8). Catalysed by 4-hydroxy-tetrahydrodipicolinate reductase: BCB68_06330.
(5) 2,3,4,5-Tetrahydrodipicolinate => N-Acetyl-L-2-amino-6-oxopimelate. 2,3,4,5-Tetrahydrodipicolinate + Acetyl-CoA + H2O <=> N-Acetyl-L-2-amino-6-oxopimelate + CoA (R04364, EC 2.3.1.89). Catalysed by tetrahydrodipicolinate N-acetyltransferase: BCB68_06335.
(6) N-Acetyl-L-2-amino-6-oxopimelate => N6-Acetyl-LL-2,6-diaminoheptanedioate. N6-Acetyl-LL-2,6-diaminoheptanedioate + 2-Oxoglutarate <=> N-Acetyl-L-2-amino-6-oxopimelate + L-Glutamate (R04467, EC 2.6.1.-). Catalysed by aminotransferase: BCB68_09520.
(7) N6-Acetyl-LL-2,6-diaminoheptanedioate => LL-2,6-Diaminoheptanedioate. Reaction R02733. No gene is listed for this step.
(8) LL-2,6-Diaminoheptanedioate <=> meso-2,6-Diaminoheptanedioate (R02735, EC 5.1.1.7). Catalysed by diaminopimelate epimerase: BCB68_04945.
(9) meso-2,6-Diaminoheptanedioate => L-Lysine. meso-2,6-Diaminoheptanedioate <=> L-Lysine + CO2 (R00451, EC 4.1.1.20). Catalysed by diaminopimelate decarboxylase: BCB68_04960.

[Reaction sequence 12 (genes listed for only part of it)]
(1) L-Aspartate => 4-Phospho-L-aspartate. Reaction R00480 (BCB68_04955), as in step 1 of reaction sequence 5.
(2) 4-Phospho-L-aspartate => L-Aspartate 4-semialdehyde. Reaction R02291 (BCB68_05525), as in step 2 of reaction sequence 5.
(3) L-Aspartate 4-semialdehyde => L-Homoserine. Reaction R01773 (BCB68_10305), as in step 3 of reaction sequence 5. Alternatively: Reaction R01775 (BCB68_10305), as in step 3 of reaction sequence 5.
(4) L-Homoserine => O-Succinyl-L-homoserine. Succinyl-CoA + L-Homoserine <=> CoA + O-Succinyl-L-homoserine (R01777, EC 2.3.1.46). Catalysed by homoserine O-succinyltransferase/O-acetyltransferase: BCB68_09240.
(5) O-Succinyl-L-homoserine => L-Cystathionine. Reaction R03260. No gene is listed for this step.
(6) From the product of step 3: L-Homoserine => O-Phospho-L-homoserine. Reaction R01771 (BCB68_08550), as in step 4 of reaction sequence 5.
(7) O-Phospho-L-homoserine => L-Cystathionine. Reaction R13363. No gene is listed for this step.
(8) L-Cystathionine => L-Homocysteine. L-Cystathionine + H2O <=> L-Homocysteine + Ammonia + Pyruvate (R01286, EC 4.4.1.13). Catalysed by cysteine-S-conjugate beta-lyase: BCB68_09770; cysteine-S-conjugate beta-lyase: BCB68_00415, BCB68_02605.
(9) L-Homocysteine => L-Methionine. 5-Methyltetrahydrofolate + L-Homocysteine <=> Tetrahydrofolate + L-Methionine (R00946, EC 2.1.1.13). Catalysed by 5-methyltetrahydrofolate--homocysteine methyltransferase: BCB68_09455. Alternatively: 5-Methyltetrahydropteroyltri-L-glutamate + L-Homocysteine <=> Tetrahydropteroyltri-L-glutamate + L-Methionine (R04405, EC 2.1.1.14). Catalysed by 5-methyltetrahydropteroyltriglutamate--homocysteine methyltransferase: BCB68_01895.

[Reaction sequence 13 (genes listed for only part of it)]
(1) Phosphoenolpyruvate + D-Erythrose 4-phosphate => 2-Dehydro-3-deoxy-D-arabino-heptonate 7-phosphate. Phosphoenolpyruvate + D-Erythrose 4-phosphate + H2O <=> 2-Dehydro-3-deoxy-D-arabino-heptonate 7-phosphate + Orthophosphate (R01826, EC 2.5.1.54). Catalysed by 3-deoxy-7-phosphoheptulonate synthase: BCB68_04230, BCB68_04235.
(2) 2-Dehydro-3-deoxy-D-arabino-heptonate 7-phosphate => 3-Dehydroquinate. 2-Dehydro-3-deoxy-D-arabino-heptonate 7-phosphate <=> 3-Dehydroquinate + Orthophosphate (R03083, EC 4.2.3.4). Catalysed by 3-dehydroquinate synthase: BCB68_04250.
(3) 3-Dehydroquinate => 3-Dehydroshikimate. 3-Dehydroquinate <=> 3-Dehydroshikimate + H2O (R03084, EC 4.2.1.10). Catalysed by 3-dehydroquinate dehydratase II: BCB68_00165.
(4) 3-Dehydroshikimate => Shikimate. Reaction R02413. No gene is listed for this step.
(5) Shikimate => Shikimate 3-phosphate. ATP + Shikimate <=> ADP + Shikimate 3-phosphate (R02412, EC 2.7.1.71). Catalysed by shikimate kinase: BCB68_00170.
(6) Shikimate 3-phosphate => 5-O-(1-Carboxyvinyl)-3-phosphoshikimate. Phosphoenolpyruvate + Shikimate 3-phosphate <=> Orthophosphate + 5-O-(1-Carboxyvinyl)-3-phosphoshikimate (R03460, EC 2.5.1.19). Catalysed by 3-phosphoshikimate 1-carboxyvinyltransferase: BCB68_04260.
(7) 5-O-(1-Carboxyvinyl)-3-phosphoshikimate => Chorismate. 5-O-(1-Carboxyvinyl)-3-phosphoshikimate <=> Chorismate + Orthophosphate (R01714, EC 4.2.3.5). Catalysed by chorismate synthase: BCB68_04275.

[Reaction sequence 14 (genes listed for only part of it)]
(1) D-Fructose 6-phosphate + D-Glyceraldehyde 3-phosphate <=> D-Erythrose 4-phosphate + D-Xylulose 5-phosphate (R01067, EC 2.2.1.1). Catalysed by transketolase: BCB68_02280, BCB68_02285.
(2) D-Erythrose 4-phosphate + D-Fructose 6-phosphate <=> Sedoheptulose 7-phosphate + D-Glyceraldehyde 3-phosphate. Reaction R08575. No gene is listed for this step.
(3) Sedoheptulose 7-phosphate + D-Glyceraldehyde 3-phosphate <=> D-Ribose 5-phosphate + D-Xylulose 5-phosphate (R01641, EC 2.2.1.1). Catalysed by transketolase: BCB68_02280, BCB68_02285.
(4) D-Xylulose 5-phosphate <=> D-Ribulose 5-phosphate. D-Ribulose 5-phosphate <=> D-Xylulose 5-phosphate (R01529, EC 5.1.3.1). Catalysed by ribulose-phosphate 3-epimerase: BCB68_04870.
(5) D-Ribulose 5-phosphate <=> D-Ribose 5-phosphate. D-Ribose 5-phosphate <=> D-Ribulose 5-phosphate (R01056, EC 5.3.1.6). Catalysed by ribose 5-phosphate isomerase B: BCB68_08725.

[Reaction sequence 15]
(1) Chorismate <=> Prephenate (R01715, EC 5.4.99.5). Catalysed by chorismate mutase / prephenate dehydratase: BCB68_00205.
(2) Prephenate => 3-(4-Hydroxyphenyl)pyruvate. Prephenate + NAD+ <=> 3-(4-Hydroxyphenyl)pyruvate + CO2 + NADH + H+ (R01728, EC 1.3.1.12). Catalysed by prephenate dehydrogenase: BCB68_04245.
(3) 3-(4-Hydroxyphenyl)pyruvate => L-Tyrosine. L-Tyrosine + 2-Oxoglutarate <=> 3-(4-Hydroxyphenyl)pyruvate + L-Glutamate (R00734, EC 2.6.1.1, 2.6.1.9). Catalysed by aspartate aminotransferase: BCB68_08745; histidinol-phosphate aminotransferase: BCB68_09070, BCB68_09090.

[Reaction sequence 16 (genes listed for only part of it)]
(1) Pyruvate => (R)-2-Methylmalate. Reaction R07399. No gene is listed for this step.
(2) (R)-2-Methylmalate => 2-Methylmaleate. (R)-2-Methylmalate <=> 2-Methylmaleate + H2O (R03896, EC 4.2.1.35). Catalysed by 3-isopropylmalate/(R)-2-methylmalate dehydratase large subunit: BCB68_06680; 3-isopropylmalate/(R)-2-methylmalate dehydratase small subunit: BCB68_06695.
(3) 2-Methylmaleate => D-erythro-3-Methylmalate. 2-Methylmaleate + H2O <=> D-erythro-3-Methylmalate (R03898, EC 4.2.1.35). Catalysed by 3-isopropylmalate/(R)-2-methylmalate dehydratase large subunit: BCB68_06680; 3-isopropylmalate/(R)-2-methylmalate dehydratase small subunit: BCB68_06695.
(4) D-erythro-3-Methylmalate => 2-Oxobutanoate. 2-Oxobutanoate + CO2 + NADH + H+ <=> D-erythro-3-Methylmalate + NAD+ (R00994, EC 1.1.1.85). Catalysed by 3-isopropylmalate dehydrogenase: BCB68_06755.

[Reaction sequence 17 (genes listed for only part of it)]
(1) L-Methionine => S-Adenosyl-L-methionine. Orthophosphate + Diphosphate + S-Adenosyl-L-methionine <=> ATP + L-Methionine + H2O (R00177, EC 2.5.1.6). Catalysed by S-adenosylmethionine synthetase: BCB68_08635.
(2) S-Adenosyl-L-methionine => S-Adenosyl-L-homocysteine. Reaction R10404. No gene is listed for this step.
(3) S-Adenosyl-L-homocysteine => S-Ribosyl-L-homocysteine. S-Adenosyl-L-homocysteine + H2O <=> S-Ribosyl-L-homocysteine + Adenine (R00194, EC 3.2.2.9). Catalysed by adenosylhomocysteine nucleosidase: BCB68_02460.
(4) S-Ribosyl-L-homocysteine => L-Homocysteine. S-Ribosyl-L-homocysteine <=> (S)-4,5-Dihydroxypentane-2,3-dione + L-Homocysteine (R01291, EC 4.4.1.21). Catalysed by S-ribosylhomocysteine lyase: BCB68_02115.
(5) L-Homocysteine => L-Cystathionine. Reaction R10305. No gene is listed for this step.
(6) L-Cystathionine => L-Cysteine. Reaction R01001. No gene is listed for this step.

[Reaction sequence 18 (genes listed for only part of it)]
(1) D-Ribulose 5-phosphate + Formaldehyde <=> D-arabino-Hex-3-ulose 6-phosphate. Reaction R05338. No gene is listed for this step.
(2) D-arabino-Hex-3-ulose 6-phosphate <=> D-Fructose 6-phosphate. Reaction R05339. No gene is listed for this step.
(3) D-Fructose 6-phosphate <=> D-Fructose 1,6-bisphosphate. ATP + D-Fructose 6-phosphate <=> ADP + D-Fructose 1,6-bisphosphate (R00756, EC 2.7.1.11). Catalysed by 6-phosphofructokinase 1: BCB68_09390.
(4) D-Fructose 1,6-bisphosphate <=> D-Glyceraldehyde 3-phosphate. D-Fructose 1,6-bisphosphate <=> Glycerone phosphate + D-Glyceraldehyde 3-phosphate (R01068, EC 4.1.2.13). Catalysed by fructose-bisphosphate aldolase, class I: BCB68_08405; fructose-bisphosphate aldolase, class II: BCB68_04750.

[Further reactions]
- N-Succinyl-2-L-amino-6-oxoheptanedioate => N-Succinyl-LL-2,6-diaminoheptanedioate. N-Succinyl-LL-2,6-diaminoheptanedioate + 2-Oxoglutarate <=> N-Succinyl-2-L-amino-6-oxoheptanedioate + L-Glutamate (R04475, EC 2.6.1.17). Catalysed by acetylornithine/N-succinyldiaminopimelate aminotransferase: BCB68_07005.
- L-Threonine => 2-Oxobutanoate. L-Threonine <=> 2-Oxobutanoate + Ammonia (R00996, EC 4.3.1.19). Catalysed by threonine dehydratase: BCB68_06595.
- 3-Phospho-D-glycerate <=> 3-Phosphonooxypyruvate. 3-Phospho-D-glycerate + NAD+ <=> 3-Phosphonooxypyruvate + NADH + H+ (R01513, EC 1.1.1.95). Catalysed by D-3-phosphoglycerate dehydrogenase / 2-oxoglutarate reductase: BCB68_08545.
- Prephenate => Phenylpyruvate. Prephenate <=> Phenylpyruvate + H2O + CO2 (R01373, EC 4.2.1.51). Catalysed by chorismate mutase / prephenate dehydratase: BCB68_00205.
- Phenylpyruvate => L-Phenylalanine. L-Phenylalanine + 2-Oxoglutarate <=> Phenylpyruvate + L-Glutamate (R00694, EC 2.6.1.1, 2.6.1.9). Catalysed by aspartate aminotransferase: BCB68_08745; histidinol-phosphate aminotransferase: BCB68_09070, BCB68_09090.
- L-Arogenate => L-Phenylalanine. L-Arogenate <=> L-Phenylalanine + H2O + CO2 (R00691, EC 4.2.1.51). Catalysed by chorismate mutase / prephenate dehydratase: BCB68_00205.
- D-Ribose 5-phosphate => 5-Phospho-alpha-D-ribose 1-diphosphate. ATP + D-Ribose 5-phosphate <=> AMP + 5-Phospho-alpha-D-ribose 1-diphosphate (R01049, EC 2.7.6.1). Catalysed by ribose-phosphate pyrophosphokinase: BCB68_03565, BCB68_03785.
- 3-Methyl-2-oxobutanoic acid => alpha-Isopropylmalate. alpha-Isopropylmalate + CoA <=> Acetyl-CoA + 3-Methyl-2-oxobutanoic acid + H2O (R01213, EC 2.3.3.13). Catalysed by 2-isopropylmalate synthase: BCB68_06635.
- alpha-Isopropylmalate => (2R,3S)-3-Isopropylmalate. (2R,3S)-3-Isopropylmalate <=> alpha-Isopropylmalate (R10170, EC 4.2.1.33). Catalysed by 3-isopropylmalate/(R)-2-methylmalate dehydratase large subunit: BCB68_06680; 3-isopropylmalate/(R)-2-methylmalate dehydratase small subunit: BCB68_06695.
- (2R,3S)-3-Isopropylmalate => 4-Methyl-2-oxopentanoate. (2R,3S)-3-Isopropylmalate + NAD+ <=> 4-Methyl-2-oxopentanoate + CO2 + NADH + H+ (R10052, EC 1.1.1.85). Catalysed by 3-isopropylmalate dehydrogenase: BCB68_06755.
- L-Aspartate <=> Oxaloacetate. L-Aspartate + 2-Oxoglutarate <=> Oxaloacetate + L-Glutamate (R00355, EC 2.6.1.1). Catalysed by aspartate aminotransferase: BCB68_08745.
- L-Aspartate => L-Asparagine. ATP + L-Aspartate + Ammonia <=> AMP + Diphosphate + L-Asparagine (R00483, EC 6.3.1.1). Catalysed by aspartate--ammonia ligase: BCB68_00965.
- L-Glutamate => L-Glutamine. ATP + L-Glutamate + Ammonia <=> ADP + Orthophosphate + L-Glutamine (R00253, EC 6.3.1.2). Catalysed by glutamine synthetase: BCB68_00035.
- L-Glutamine => L-Glutamate. 2 L-Glutamate + NADP+ <=> L-Glutamine + 2-Oxoglutarate + NADPH + H+ (R00114, EC 1.4.1.13). Catalysed by glutamate synthase (NADPH) large chain: BCB68_00040; glutamate synthase (NADPH) small chain: gltD (BCB68_00045).
- Glycine <=> L-Serine. 5,10-Methylenetetrahydrofolate + Glycine + H2O <=> Tetrahydrofolate + L-Serine (R00945, EC 2.1.2.1). Catalysed by glycine hydroxymethyltransferase: glyA (BCB68_10090).
- L-Serine => Pyruvate. L-Serine <=> Pyruvate + Ammonia (R00220, EC 4.3.1.19). Catalysed by threonine dehydratase: BCB68_06595.
- (S)-1-Pyrroline-5-carboxylate => L-Proline. L-Proline + NAD+ <=> (S)-1-Pyrroline-5-carboxylate + NADH + H+ (R01248, EC 1.5.1.2). Catalysed by pyrroline-5-carboxylate reductase: BCB68_06445.
- O-Phospho-L-serine => L-Cysteine. O-Phospho-L-serine + Hydrogen sulfide <=> L-Cysteine + Orthophosphate (R07274, EC 2.5.1.47). Catalysed by cysteine synthase: BCB68_04345.
- L-Histidinol => L-Histidine. L-Histidinol + 2 NAD+ + H2O <=> L-Histidine + 2 NADH + 2 H+ (R01158, EC 1.1.1.23). Catalysed by histidinol dehydrogenase: BCB68_09100.
- L-Leucine <=> 4-Methyl-2-oxopentanoate. L-Leucine + 2-Oxoglutarate <=> 4-Methyl-2-oxopentanoate + L-Glutamate (R01090, EC 2.6.1.42). Catalysed by branched-chain amino acid aminotransferase: BCB68_03675.

This pathway is Biosynthesis of amino acids - Leptotrichia sp. oral taxon 498.
KEGG pathway leq01230
Class: Pathway map

[Modules complete in this genome]
- Valine/isoleucine biosynthesis, pyruvate => valine / 2-oxobutanoate => isoleucine (M00019)
- Cysteine biosynthesis, serine => cysteine (M00021)
- Tryptophan biosynthesis, chorismate => tryptophan (M00023)
- Histidine biosynthesis, PRPP => histidine (M00026)
- Ornithine biosynthesis, glutamate => ornithine (M00028)
- Citrate cycle, first carbon oxidation, oxaloacetate => 2-oxoglutarate (M00010)
- Glycolysis, core module involving three-carbon compounds (M00002)
- PRPP biosynthesis, ribose-5P => PRPP (M00005)
- Proline biosynthesis, glutamate => proline (M00015)
- Threonine biosynthesis, aspartate => homoserine => threonine (M00018)
- Isoleucine biosynthesis, threonine => 2-oxobutanoate => isoleucine (M00570)
- Leucine biosynthesis, 2-oxoisovalerate => 2-oxoisocaproate (M00432)
- Arginine biosynthesis, ornithine => arginine (M00844)
